Pathway: Pinene, camphor and geraniol degradation - Pseudomonas sp. MRSN12121
KEGG pathway psem00907
Organism: Pseudomonas sp. MRSN12121 (Prokaryotes > Bacteria > other Gammaproteobacteria > Pseudomonas)
Derived from the reference map by orthology, which does not show that the pathway is active here.
Class: Metabolism > Metabolism of terpenoids and polyketides

Reactions:
Geranoyl-CoA => 3-(4-Methylpent-3-en-1-yl)pent-2-enedioyl-CoA. ATP + Geranoyl-CoA + HCO3- <=> ADP + Orthophosphate + 3-(4-Methylpent-3-en-1-yl)pent-2-enedioyl-CoA (R03494, EC 6.4.1.5). Catalysed by geranyl-CoA carboxylase alpha subunit: TO66_22075; geranyl-CoA carboxylase beta subunit: TO66_22060.
3-Hydroxy-3-(4-methylpent-3-en-1-yl)glutaryl-CoA => 7-Methyl-3-oxo-6-octenoyl-CoA. 3-Hydroxy-3-(4-methylpent-3-en-1-yl)glutaryl-CoA <=> 7-Methyl-3-oxo-6-octenoyl-CoA + Acetate (R08090, EC 4.1.3.4). Catalysed by hydroxymethylglutaryl-CoA lyase: TO66_20400.
7-Methyl-3-oxo-6-octenoyl-CoA => 5-Methylhex-4-enoyl-CoA. 7-Methyl-3-oxo-6-octenoyl-CoA + CoA <=> 5-Methylhex-4-enoyl-CoA + Acetyl-CoA (R08091, EC 2.3.1.16). Catalysed by acetyl-CoA acyltransferase: fadA (TO66_09935), TO66_22680.
(2E)-5-Methylhexa-2,4-dienoyl-CoA => 3-Hydroxy-5-methylhex-4-enoyl-CoA. (2E)-5-Methylhexa-2,4-dienoyl-CoA + H2O <=> 3-Hydroxy-5-methylhex-4-enoyl-CoA (R08093, EC 4.2.1.17). Catalysed by enoyl-CoA hydratase: TO66_01850, TO66_14700, TO66_14980; 3-hydroxyacyl-CoA dehydrogenase / enoyl-CoA hydratase / 3-hydroxybutyryl-CoA epimerase: TO66_09215; 3-hydroxyacyl-CoA dehydrogenase / enoyl-CoA hydratase / 3-hydroxybutyryl-CoA epimerase / enoyl-CoA isomerase: fadB (TO66_09930).
3-Hydroxy-5-methylhex-4-enoyl-CoA => 5-Methyl-3-oxo-4-hexenoyl-CoA. 3-Hydroxy-5-methylhex-4-enoyl-CoA + NAD+ <=> 5-Methyl-3-oxo-4-hexenoyl-CoA + NADH + H+ (R08094, EC 1.1.1.35). Catalysed by 3-hydroxyacyl-CoA dehydrogenase / enoyl-CoA hydratase / 3-hydroxybutyryl-CoA epimerase: TO66_09215; 3-hydroxyacyl-CoA dehydrogenase / enoyl-CoA hydratase / 3-hydroxybutyryl-CoA epimerase / enoyl-CoA isomerase: fadB.
5-Methyl-3-oxo-4-hexenoyl-CoA => 3-Methylcrotonyl-CoA. 5-Methyl-3-oxo-4-hexenoyl-CoA + CoA <=> 3-Methylcrotonyl-CoA + Acetyl-CoA (R08095, EC 2.3.1.16). Catalysed by acetyl-CoA acyltransferase: fadA, TO66_22680.
cis-2-Methyl-5-isopropylhexa-2,5-dienoyl-CoA => 3-Hydroxy-2,6-dimethyl-5-methylene-heptanoyl-CoA. cis-2-Methyl-5-isopropylhexa-2,5-dienoyl-CoA + H2O <=> 3-Hydroxy-2,6-dimethyl-5-methylene-heptanoyl-CoA (R06411, EC 4.2.1.17). Catalysed by enoyl-CoA hydratase: TO66_01850, TO66_14700, TO66_14980; 3-hydroxyacyl-CoA dehydrogenase / enoyl-CoA hydratase / 3-hydroxybutyryl-CoA epimerase: TO66_09215; 3-hydroxyacyl-CoA dehydrogenase / enoyl-CoA hydratase / 3-hydroxybutyryl-CoA epimerase / enoyl-CoA isomerase: fadB.
trans-2-Methyl-5-isopropylhexa-2,5-dienoyl-CoA => 3-Hydroxy-2,6-dimethyl-5-methylene-heptanoyl-CoA. trans-2-Methyl-5-isopropylhexa-2,5-dienoyl-CoA + H2O <=> 3-Hydroxy-2,6-dimethyl-5-methylene-heptanoyl-CoA (R06412, EC 4.2.1.17). Catalysed by enoyl-CoA hydratase: TO66_01850, TO66_14700, TO66_14980; 3-hydroxyacyl-CoA dehydrogenase / enoyl-CoA hydratase / 3-hydroxybutyryl-CoA epimerase: TO66_09215; 3-hydroxyacyl-CoA dehydrogenase / enoyl-CoA hydratase / 3-hydroxybutyryl-CoA epimerase / enoyl-CoA isomerase: fadB.
Links (R)-(+)-Citronellal and Citronellate. (R)-(+)-Citronellal + NAD+ + H2O <=> Citronellate + NADH + H+ (R08087, EC 1.2.1.-). Catalysed by citronellol/citronellal dehydrogenase: TO66_22055; citronellol/citronellal dehydrogenase: TO66_29030.
Citronellate => Citronellyl-CoA. Citronellate + CoA + ATP <=> Citronellyl-CoA + AMP + Diphosphate (R08088, EC 6.2.1.-). Catalysed by citronellyl-CoA synthetase: TO66_22750.
Citronellyl-CoA => Geranoyl-CoA. Citronellyl-CoA + Acceptor <=> Geranoyl-CoA + Reduced acceptor (R08089, EC 1.3.99.-). Catalysed by citronellyl-CoA dehydrogenase: TO66_22065.
Links (S)-(-)-Citronellal and Citronellate. (S)-(-)-Citronellal + NAD+ + H2O <=> Citronellate + NADH + H+ (R08096, EC 1.2.1.-). Catalysed by citronellol/citronellal dehydrogenase: TO66_22055; citronellol/citronellal dehydrogenase: TO66_29030.
Links beta-Citronellol and (R)-(+)-Citronellal. beta-Citronellol + NAD+ <=> (R)-(+)-Citronellal + NADH + H+ (R10125, EC 1.1.1.-). Catalysed by citronellol/citronellal dehydrogenase: TO66_22055; citronellol/citronellal dehydrogenase: TO66_29030.
Links (-)-Citronellol and (S)-(-)-Citronellal. (-)-Citronellol + NAD+ <=> (S)-(-)-Citronellal + NADH + H+ (R10126, EC 1.1.1.-). Catalysed by citronellol/citronellal dehydrogenase: TO66_22055; citronellol/citronellal dehydrogenase: TO66_29030.
